Phenylpropanoid biosynthesis in Anaerostipes caccae (metagenomic species pangenome msp_0200)
Subsystem of Gut microbiome atlas model msp_0200, a genome-scale metabolic model of Anaerostipes caccae (metagenomic species pangenome msp_0200). It holds 3 reactions.
The model file names no subsystems; reactions are grouped by the subsystem or pathway that their identifiers have in BiGG, VMH, KEGG or MetaCyc, so a group may be only a fragment of its pathway.

1. phenylacrylic acid decarboxylase (rxn02118), EC 4.1.1.-
   H+ + 4-Coumarate -> CO2 + 4-Vinylphenol  (cytosol)

2. rxn02415, EC 4.1.1.-
   H+ + Caffeate -> CO2 + 3,4-Dihydroxystyrene  (cytosol)

3. S-adenosyl-L-methionine:caffeoyl-CoA 3-O-methyltransferase (rxn04432), EC 2.1.1.104
   S-Adenosyl-L-methionine + 5-Hydroxyferuloyl-CoA <-> S-Adenosyl-homocysteine + H+ + Sinapoyl-CoA  (cytosol)